Valine, leucine and isoleucine degradation in Bartonella henselae
Subsystem of 38323.36 (emmamglass/PATHGENN), a genome-scale metabolic model of Bartonella henselae. It holds 12 reactions and 7 genes.
The model file names no subsystems; reactions are grouped by the subsystem or pathway that their identifiers have in BiGG, VMH, KEGG or MetaCyc, so a group may be only a fragment of its pathway.
Identifiers like bhn:PRJBM_00838 are KEGG genes, often of other species, which seem to stand in for this genome's matching genes.

reaction | equation | compartment | EC | gene rule | PMID
(S)-3-Hydroxyisobutyryl-CoA hydro-lyase | Methacrylyl-CoA + H2O ⇌ (S)-3-Hydroxyisobutyryl-CoA | cytosol | 4.2.1.17 | bhn:PRJBM_00838 or bals:HWV54_00545 or dex:HWD60_13890 | -
Unsaturated Acyl-Coa Hydratase | 2-methyl-3-hydroxy-butyryl-CoA ⇌ Tiglyl-CoA + H2O | cytosol | 4.2.1.17 | bhn:PRJBM_00838 or bals:HWV54_00545 or dex:HWD60_13890 | -
(S)-Methylmalonate semialdehyde:NAD+ oxidoreductase | 3-Oxo-2-methylpropanoate + H2O + NAD ⇌ Methylmalonate + NADH + 2 H+ | cytosol | 1.2.1.3 | bhn:PRJBM_00388 | -
Isovaleryl-Coa Dehydrogenase | Isovaleryl-CoA + FAD ⇌ FADH2 + Dimethylacryloyl-CoA | cytosol | 1.3.8.4, 1.3.99.10, 1.3.99.3 | bbm:BN115_3736 | -
Enoyl-Coa Hydratase, 3-Hydroxyisovaleryl-Coa Forming | Dimethylacryloyl-CoA + H2O ⇌ 3-Hydroxyisovaleryl-CoA | cytosol | 4.2.1.17 | bhn:PRJBM_00838 or bals:HWV54_00545 or dex:HWD60_13890 | -
Valine Transaminase | L-Valine + 2-Oxoglutarate ⇌ L-Glutamate + 3-Methyl-2-oxobutanoate | cytosol | 2.6.1.42, 2.6.1.6 | bhe:BH10010 | -
Isoleucine Transaminase | L-Isoleucine + 2-Oxoglutarate ⇌ L-Glutamate + 3MOP | cytosol | 2.6.1.42 | bhe:BH10010 | -
BRANCHED-CHAINAMINOTRANSFERLEU-RXN | L-Leucine + 2-Oxoglutarate ⇌ 4MOP + L-Glutamate | cytosol | 2.6.1.42, 2.6.1.6, 2.6.1.67 | bhe:BH10010 | -
3-methyl-2-oxobutanoate dehydrogenase, 4-Methyl-2-oxopentanoate transforming | TPP + H+ + 4MOP ⇌ 3-Methyl-1-hydroxybutyl-TPP + CO2 | cytosol | 1.2.4.4 | phm:PSMK_10410 | -
3-methyl-2-oxobutanoate dehydrogenase, 3-Methyl-2-oxopentanoate transforming | TPP + H+ + 3MOP ⇌ 2-Methyl-1-hydroxybutyl-TPP + CO2 | cytosol | 1.2.4.4 | phm:PSMK_10410 | -
3-methyl-2-oxobutanoate dehydrogenase | TPP + H+ + 3-Methyl-2-oxobutanoate ⇌ CO2 + 2-Methyl-1-hydroxypropyl-TPP | cytosol | 1.2.4.4 | phm:PSMK_10410 | -
3-methyl-2-oxobutanoate dehydrogenase, 2-Methyl-1-hydroxypropyl-ThPP transforming | 2-Methyl-1-hydroxypropyl-TPP + Lipoamide ⇌ TPP + S-(2-Methylpropionyl)-dihydrolipoamide | cytosol | 1.2.4.4 | phm:PSMK_10410 | -